One subsystem of EMBL GEMs Helicobacter canis NCTC 12740, a genome-scale metabolic model of Helicobacter canis NCTC 12740: 9 reactions and 9 genes.
The model file names no subsystems; reactions are grouped by the subsystem or pathway that their identifiers have in BiGG, VMH, KEGG or MetaCyc, so a group may be only a fragment of its pathway.

1. Alanyl aminopeptidase (cys-gly), EC 3.4.13.18
   Cys-Gly + H2O -> L-Cysteine + Glycine  (cytosol)
   Genes: WP_023928876.1 or WP_023929652.1

2. Cysteine synthase  Thiosulfate, EC 2.5.1.47, 2.5.1.49, 4.2.99.8
   O-Acetyl-L-serine + Reduced thioredoxin + Thiosulfate <-> Acetate + L-Cysteine + H+ + Sulfite + Oxidized thioredoxin  (cytosol)
   Genes: WP_023929883.1

3. Cysteine Desulfhydrase, EC 4.4.1.8
   L-Cysteine + H2O -> Hydrogen sulfide + Ammonium + Pyruvate  (cytosol)
   Genes: WP_023930542.1

4. Cysteine synthase, EC 2.5.1.65
   O-Acetyl-L-serine + Hydrogen sulfide -> Acetate + L-Cysteine + H+  (cytosol)
   Genes: WP_023929883.1 or WP_023930541.1 or WP_023930599.1

5. Cysteine synthase, EC 2.5.1.47, 2.5.1.65
   O-Acetyl-L-serine + Hydrogen sulfide -> Acetate + L-Cysteine  (cytosol)
   Genes: WP_023929883.1

6. Sulfite reductase  NADPH2, EC 1.8.1.2
   5 H+ + 3 NADPH + Sulfite -> 3 H2O + Hydrogen sulfide + 3 NADP+  (cytosol)

7. Sulfate adenyltransferase, EC 2.7.7.4
   ATP + GTP + H2O + Sulfate -> Adenosine 5'-phosphosulfate + GDP + Phosphate + Diphosphate  (cytosol)
   Genes: WP_023929248.1

8. Serine O-acetyltransferase, EC 2.3.1.30
   Acetyl-CoA + L-Serine <-> O-Acetyl-L-serine + CoA  (cytosol)
   Genes: WP_034577852.1

9. O-acetyl-L-serine sulfhydrylase, EC 2.5.1.47
   O-Acetyl-L-serine + Thiosulfate -> Acetate + S-Sulfo-L-cysteine  (cytosol)
   Genes: WP_023929883.1 or WP_023930341.1

Genes: WP_023929883.1, WP_023928876.1, WP_023929652.1, WP_023930542.1, WP_023930541.1, WP_023930599.1, WP_023929248.1, WP_034577852.1, WP_023930341.1

Subsystem: Cysteine Metabolism